seed:Histidine Degradation in Pseudomonas putida KT2440
Subsystem of Pseudomonas putida KT2440 merged with RP_model_1_4 (brsynth/rptools), a genome-scale metabolic model of Pseudomonas putida KT2440. It holds 5 reactions and 5 genes.

reaction | equation | compartment | EC | gene rule | PMID
RBC34FA4D | L-histidine → NH4(+) + trans-urocanate | cytoplasm | 4.3.1.3 | HUTH_PSEPK | -
R433748A3 | H2O + trans-urocanate → 4-imidazolone-5-propanoate | cytoplasm | 4.2.1.49 | HUTU_PSEPK | -
R4A2BD974 | H2O + 4-imidazolone-5-propanoate → N-formimidoyl-L-glutamate | cytoplasm | 3.5.2.7 | HUTI_PSEPK | -
RBF9973C8 | H2O + N-formimidoyl-L-glutamate → N-formyl-L-glutamate + NH4(+) | cytoplasm | 3.5.3.13 | Q88CZ3_PSEPK | -
R30F04FA7 | N-formyl-L-glutamate + H2O → formate + L-glutamate | cytoplasm | 3.5.1.68 | Q88D00_PSEPK | -